Carbapenem biosynthesis - Enterobacter sp. YSU
KEGG pathway enty00332
Organism: Enterobacter sp. YSU (Prokaryotes > Bacteria > Enterobacteria > Enterobacter)
The steps and any description are KEGG's general ones. This genome's genes are matched to them by orthology.
Only part of this genome's gene assignments is listed here.
Class: Metabolism > Biosynthesis of other secondary metabolites

Carbapenems are broad-spectrum beta-lactam antibiotics, which are often considered as the antibiotics of last resort. A naturally occurring carbapenem, thienamycin, was first discovered in Streptomyces cattleya. This diagram shows how a simple carbapenem, carbapenem-3-carboxylate, is synthesized from malonyl-CoA and pyrroline-5-carboxylate. For structurally complex carbapenems, such as thienamycin, olivanic acid, epi-thienamycin and carbapenems of the OA-6129 group, uncertainty remains about the mechanism and timing for the inversion of the C-5 carbapenam bridgehead, the desaturation of the C-2/C-3 bond and the attachment of the C-2 and C-6 side chains.

Reactions:
  L-Glutamate => L-Glutamyl 5-phosphate. ATP + L-Glutamate <=> ADP + L-Glutamyl 5-phosphate (R00239, EC 2.7.2.11). Catalysed by glutamate 5-kinase: proB (H2Z33_03550).
  L-Glutamyl 5-phosphate => L-Glutamate 5-semialdehyde. L-Glutamate 5-semialdehyde + Orthophosphate + NADP+ <=> L-Glutamyl 5-phosphate + NADPH + H+ (R03313, EC 1.2.1.41). Catalysed by glutamate-5-semialdehyde dehydrogenase: proA (H2Z33_03545).
